One subsystem of Path2Models BMID000000141786, a genome-scale metabolic model of Streptococcus macedonicus (strain ACA-DC 198): 25 reactions and 24 genes.
The model assigns no subsystems; reactions are grouped by the KEGG pathway of their KEGG reaction, so a group may be only a fragment of its pathway. Arrows are two-way because the pipeline did not curate directions.

1. UTP:alpha-D-glucose-1-phosphate uridylyltransferase, EC 2.7.7.9
   H(+) + diphosphate(3-) + UDP-D-glucose(2-) ⇌ H(+) + UTP (3-) + alpha-D-glucose 1-phosphate(2-)  (intracellular)
   Genes: SMA_2054
   KEGG R00289

2. alpha-D-Glucose 1-phosphate 1,6-phosphomutase, EC 5.4.2.10, 5.4.2.2, 5.4.2.5, 5.4.2.6, 5.4.2.8
   alpha-D-glucose 6-phosphate(2-) ⇌ alpha-D-glucose 1-phosphate(2-)  (intracellular)
   Genes: SMA_1040
   KEGG R00959

3. UDP-glucose:alpha-D-galactose-1-phosphate uridylyltransferase, EC 2.7.7.12
   alpha-D-galactose 1-phosphate(2-) + UDP-D-glucose(2-) ⇌ alpha-D-glucose 1-phosphate(2-) + UDP-alpha-D-galactose  (intracellular)
   Genes: SMA_0224
   KEGG R00955

4. UDP-glucose 4-epimerase, EC 5.1.3.2
   UDP-D-glucose(2-) ⇌ UDP-alpha-D-galactose  (intracellular)
   Genes: SMA_0225
   KEGG R00291

5. UTP:alpha-D-galactose-1-phosphate uridylyltransferase, EC 2.7.7.10
   H(+) + diphosphate(3-) + UDP-alpha-D-galactose ⇌ H(+) + UTP (3-) + alpha-D-galactose 1-phosphate(2-)  (intracellular)
   Genes: SMA_0224
   KEGG R00502

6. ATP:D-galactose 1-phosphotransferase, EC 2.7.1.6
   H(+) + alpha-D-galactose 1-phosphate(2-) + ADP ⇌ ATP + D-galactopyranose  (intracellular)
   Genes: SMA_0223
   KEGG R01092

7. UTP:N-acetyl-alpha-D-glucosamine-1-phosphate uridylyltransferase, EC 2.7.7.23
   H(+) + diphosphate(3-) + UDP-N-acetyl-alpha-D-glucosamine(2-) ⇌ H(+) + UTP (3-) + N-acetyl-alpha-D-glucosamine 1-phosphate(2-)  (intracellular)
   Genes: SMA_1631
   KEGG R00416

8. Acetyl-CoA:D-glucosamine-1-phosphate N-acetyltransferase, EC 2.3.1.157
   H(+) + CoA + N-acetyl-alpha-D-glucosamine 1-phosphate(2-) ⇌ acetyl-CoA(4-) + alpha-D-glucosamine 1-phosphate(1-)  (intracellular)
   Genes: SMA_1631
   KEGG R05332

9. acetyl-CoA:D-glucosamine-6-phosphate N-acetyltransferase, EC 2.3.1.4
   H(+) + CoA + N-acetyl-D-glucosamine 6-phosphate ⇌ acetyl-CoA(4-) + 2-ammonio-2-deoxy-D-glucopyranose 6-phosphate(1-)  (intracellular)
   Genes: SMA_0415
   KEGG R02058

10. L-glutamine:D-fructose-6-phosphate isomerase (deaminating), EC 2.6.1.16
   L-glutamine zwitterion + beta-D-fructofuranose 6-phosphate(2-) ⇌ 2-ammonio-2-deoxy-D-glucopyranose 6-phosphate(1-) + L-glutamate  (intracellular)
   Genes: SMA_0904 or SMA_0627
   KEGG R00768

11. D-glucosamine-6-phosphate aminohydrolase (ketol isomerizing), EC 3.5.99.6
   H2O + 2-ammonio-2-deoxy-D-glucopyranose 6-phosphate(1-) ⇌ NH4(+) + beta-D-fructofuranose 6-phosphate(2-)  (intracellular)
   Genes: SMA_0627 or SMA_0904
   KEGG R00765

12. alpha-D-Glucose 6-phosphate ketol-isomerase, EC 5.3.1.9
   beta-D-fructofuranose 6-phosphate(2-) ⇌ alpha-D-glucose 6-phosphate(2-)  (intracellular)
   Genes: SMA_2064
   KEGG R02740

13. Protein-N(pai)-phosphohistidine:sugar N(pai)-phosphotransferase, EC 2.7.1.69
   2 H(+) + alpha-D-glucose 6-phosphate(2-) + Protein histidine ⇌ D-glucopyranose + Protein N(pi)-phospho-L-histidine  (intracellular)
   Genes: SMA_0173
   KEGG R02738

14. Protein-N(pai)-phosphohistidine:sugar N(pai)-phosphotransferase, EC 2.7.1.69
   2 H(+) + D-mannopyranose 6-phosphate(2-) + Protein histidine ⇌ D-mannopyranose + Protein N(pi)-phospho-L-histidine  (intracellular)
   Genes: SMA_0127 or SMA_0128 or SMA_0376 or SMA_0377 or SMA_0378
   KEGG R02630

15. Protein-N(pai)-phosphohistidine:sugar N(pai)-phosphotransferase, EC 2.7.1.69
   2 H(+) + N-acetyl-beta-muramate 6-phosphate + Protein histidine ⇌ N-acetylmuramate + Protein N(pi)-phospho-L-histidine  (intracellular)
   Genes: SMA_0173
   KEGG R08559

16. ATP:D-mannose 6-phosphotransferase, EC 2.7.1.1, 2.7.1.7
   H(+) + D-mannopyranose 6-phosphate(2-) + ADP ⇌ D-mannopyranose + ATP  (intracellular)
   Genes: SMA_0127 or SMA_0128 or SMA_0376 or SMA_0377 or SMA_0378
   KEGG R01326

17. ATP:alpha-D-glucose 6-phosphotransferase, EC 2.7.1.1, 2.7.1.2
   H(+) + alpha-D-glucose 6-phosphate(2-) + ADP ⇌ ATP + alpha-D-glucose  (intracellular)
   Genes: SMA_0546 or SMA_1164
   KEGG R01786

18. Polyphosphate:D-glucose 6-phosphotransferase, EC 2.7.1.63
   an oligophosphate + alpha-D-glucose ⇌ an oligophosphate + alpha-D-glucose 6-phosphate(2-)  (intracellular)
   Genes: SMA_0546 or SMA_1164
   KEGG R02189

19. ATP:D-fructose 6-phosphotransferase, EC 2.7.1.1, 2.7.1.4
   H(+) + ADP + beta-D-fructofuranose 6-phosphate(2-) ⇌ beta-D-fructofuranose + ATP  (intracellular)
   Genes: SMA_1803
   KEGG R00760, R00867

20. D-mannose-6-phosphate aldose-ketose-isomerase, EC 5.3.1.8
   beta-D-fructofuranose 6-phosphate(2-) ⇌ D-mannopyranose 6-phosphate(2-)  (intracellular)
   Genes: SMA_0182
   KEGG R00772, R01819

21. N-Acetyl-D-glucosamine-6-phosphate amidohydrolase, EC 3.5.1.25
   H2O + N-acetyl-D-glucosamine 6-phosphate ⇌ acetate + 2-ammonio-2-deoxy-D-glucopyranose 6-phosphate(1-)  (intracellular)
   Genes: SMA_0415
   KEGG R02059

22. D-Glucosamine 1-phosphate 1,6-phosphomutase, EC 5.4.2.10, 5.4.2.2
   alpha-D-glucosamine 1-phosphate(1-) ⇌ 2-ammonio-2-deoxy-D-glucopyranose 6-phosphate(1-)  (intracellular)
   Genes: SMA_1454
   KEGG R02060

23. Phosphoenolpyruvate:UDP-N-acetyl-D-glucosamine 1-carboxyvinyl-transferase, EC 2.5.1.7
   UDP-N-acetyl-alpha-D-glucosamine(2-) + phosphoenolpyruvate ⇌ UDP-N-acetyl-3-O-(1-carboxylatovinyl)-alpha-D-glucosamine + phosphate  (intracellular)
   Genes: SMA_0710 or SMA_0731
   KEGG R00660

24. UDP-N-acetylmuramate:NADP+ oxidoreductase, EC 1.1.1.158
   H(+) + NADH(2-) + UDP-N-acetyl-3-O-(1-carboxylatovinyl)-alpha-D-glucosamine ⇌ UDP-N-acetyl-alpha-D-muramate + NAD(+)  (intracellular)
   Genes: SMA_1132
   KEGG R03191

25. UDP-N-acetylmuramate:NADP+ oxidoreductase, EC 1.1.1.158
   H(+) + UDP-N-acetyl-3-O-(1-carboxylatovinyl)-alpha-D-glucosamine + NADPH ⇌ NADP(+) + UDP-N-acetyl-alpha-D-muramate  (intracellular)
   Genes: SMA_1132
   KEGG R03192

Genes: SMA_0173, SMA_2064, SMA_1040, SMA_0546, SMA_1164, SMA_2054, SMA_0127, SMA_0128, SMA_0376, SMA_0377, SMA_0378, SMA_1803, SMA_0182, SMA_0225, SMA_0224, SMA_0223, SMA_0904, SMA_0627, SMA_1631, SMA_0415, SMA_1454, SMA_0710, SMA_0731, SMA_1132

Subsystem: Amino sugar and nucleotide sugar metabolism